One subsystem of iCN718 strain model 470.3354, a genome-scale metabolic model of Acinetobacter baumannii strain 470.3354: 11 reactions and 27 genes.

1. Phenylalanine transaminase, EC 2.6.1.1, 2.6.1.5, 2.6.1.57
   2-Oxoglutarate + L-Phenylalanine ⇌ L-Glutamate + Phenylpyruvate  (cytosol)
   Genes: ABAYE0951 or ABAYE3130 or ABAYE3795

2. Phenylpyruvate:oxygen oxidoreductase (hydroxylating,decarboxylating), EC 1.13.11.27
   O2 + Phenylpyruvate → 2-Hydroxyphenylacetate + CO2  (cytosol)
   Genes: ABAYE0064

3. FLAVO3
   2-Hydroxyphenylacetate ⇌ 3-4-Dihydroxyphenylacetate  (cytosol)
   Genes: ABAYE0129 or ABAYE0435 or ABAYE2606 or ABAYE2614

4. N-Benzoylglycine amidohydrolase, EC 3.5.1.32
   N-Benzoylglycine + H2O ⇌ Benzoate + Glycine  (cytosol)
   Genes: ABAYE3086

5. GCN5
   CoA + Phenylacetylglycine ⇌ Glycine + Phenylacetyl-CoA  (cytosol)
   Genes: ABAYE0497 or ABAYE0625 or ABAYE1513 or ABAYE1675 or ABAYE1715 or ABAYE2153 or ABAYE2367 or ABAYE2457 or ABAYE2483 or ABAYE3572 or ABAYE3588 or ABAYE3697

6. Phenylacetate-CoA ligase, EC 6.2.1.30
   ATP C10H12N5O13P3 + CoA + Phenylacetic acid ⇌ AMP C10H12N5O7P + Phenylacetyl-CoA + Diphosphate  (cytosol)
   Genes: ABAYE2366

7. AOP
   L-Phenylalanine ⇌ 2 Phenylacetamide C8H9NO  (cytosol)
   Genes: ABAYE0619

8. Amidase, EC 3.5.1.11, 3.5.1.4
   H2O + 2 Phenylacetamide C8H9NO ⇌ Ammonium + Phenylacetic acid  (cytosol)
   Genes: ABAYE1700 or ABAYE2422

9. Aldehyde dehydrogenase (phenylacetaldehyde, NAD), EC 1.2.1.39, 1.2.1.5
   H2O + NAD+ + Phenylacetaldehyde ⇌ 2 H+ + NADH + Phenylacetic acid  (cytosol)
   Genes: ABAYE1712

10. CAOPTT
   O2 + Phenethylamine ⇌ Hydrogen peroxide + Ammonium + Phenylacetaldehyde  (cytosol)
   Genes: tynA [ABAYE1710]

11. D Amino acid dehydrogenase  phe D
   FAD + H2O + D-phenylalanine → FADH2 + Ammonium + Phenylpyruvate  (cytosol)

Subsystem: Phenylalanine metabolism